One subsystem of AGORA2 Helicobacter pylori Hp P 8, a genome-scale metabolic model of Helicobacter pylori Hp P 8, version 2.01: 9 reactions and 11 genes.
Reactions are grouped by the subsystem they have in other AGORA2 strains.

1. Carbamoyl-Phosphate Synthase (Glutamine-Hydrolysing), EC 6.3.5.5
   2 ATP + L-glutamine + H2O + Bicarbonate → 2 ADP + Carbamoyl phosphate + L-glutamate + 2 H+ + phosphate  (cytoplasm)
   Genes: 992077.3.1082_1.peg or 992077.3.1326_4.peg

2. aspartate carbamoyltransferase, EC 2.1.3.2
   L-aspartate + Carbamoyl phosphate → N-Carbamoyl-L-aspartate + H+ + phosphate  (cytoplasm)
   Genes: 992077.3.455_5.peg

3. Dihydroorotase, EC 3.5.2.3
   (S)-dihydroorotate + H2O ⇌ N-Carbamoyl-L-aspartate + H+  (cytoplasm)
   Genes: 992077.3.725_6.peg

4. CTP Synthase (Glutamine), EC 6.3.4.2
   ATP + L-glutamine + H2O + UTP → ADP + CTP + L-glutamate + 2 H+ + phosphate  (cytoplasm)
   Genes: 992077.3.436_19.peg

5. dihydoorotic acid dehydrogenase (quinone8), EC 1.3.5.2
   (S)-dihydroorotate + Ubiquinone-8 → Orotate + Ubiquinol-8  (cytoplasm)
   Genes: 992077.3.529_7.peg

6. Orotidine-5-phosphate pyrophosphate phosphoribosyltransferase, EC 2.4.2.10
   Orotate + 5-Phospho-alpha-D-ribose 1-diphosphate → Orotidine 5-phosphate + Diphosphate  (cytoplasm)
   Genes: 992077.3.1348_13.peg

7. Orotidine-5-Phosphate Decarboxylase, EC 4.1.1.23
   H+ + Orotidine 5-phosphate → CO2 + UMP  (cytoplasm)
   Genes: 992077.3.83_14.peg

8. dihydroorotic acid (menaquinone-8), EC 1.3.5.2
   (S)-dihydroorotate + Menaquinone 8 → Menaquinol 8 + Orotate  (cytoplasm)
   Genes: 992077.3.529_7.peg

9. yUMP synthetase, EC 4.2.1.70
   alpha-D-Ribose 5-phosphate + uracil ⇌ H2O + Pseudouridine 5-phosphate  (cytoplasm)
   Genes: (AYS68_RS02815 and unknown genes and AYS68_RS04310 and unknown gene and AYS68_RS07665 and unknown genes

Subsystem: Pyrimidine synthesis